AGORA2 Citrobacter freundii UCI 31: ROS detoxification
Organism: Citrobacter freundii UCI 31
3 reactions and 8 genes.

reaction | equation | compartment | EC | gene rule | PMID
SPODM: Superoxide Dismutase | 2 H+ + 2 superoxide → Hydrogen peroxide + O2 | cytosol | 1.15.1.1 | g.212102.CDS.4843 or g.212102.CDS.1594 or g.212102.CDS.1386 | -
THIORDXi: hydrogen peroxide reductase (thioredoxin) | Hydrogen peroxide + Reduced thioredoxin → 2 H2O + Oxidized thioredoxin | cytosol | 1.11.1.7 | g.212102.CDS.4829 or g.212102.CDS.61 | -
r0010: Hydrogen-Peroxide:Hydrogen-Peroxide Oxidoreductase Ec:1.11.1.6 | 2 Hydrogen peroxide → 2 H2O + O2 | cytosol | 1.11.1.6 | (g.212102.CDS.1868 or g.212102.CDS.4625 or g.212102.CDS.1191) or (g.212102.CDS.1868 or g.212102.CDS.4625 or g.212102.CDS.1191) | -